P_capillosus (behzadk/ParaGEM): Arginine and proline metabolism
Organism: an organism or community that the file does not name
27 reactions and 21 genes.
The model file names no subsystems; reactions are grouped by the subsystem or pathway that their identifiers have in BiGG, VMH, KEGG or MetaCyc, so a group may be only a fragment of its pathway.

reaction | equation | compartment | EC | gene rule | PMID
ADMDC: Adenosylmethionine decarboxylase | S-Adenosyl-L-methionine + H+ => S-Adenosylmethioninamine + CO2 | cytosol | 4.1.1.50 | EDN00144_1 | -
SPMS: Spermidine synthase | S-Adenosylmethioninamine + Putrescine => 5-Methylthioadenosine + H+ + Spermidine | cytosol | 2.5.1.16 | EDN00142_1 | -
MTAP: 5  methylthioadenosine phosphorylase | 5-Methylthioadenosine + Phosphate => Adenine + 5-Methylthio-5-deoxy-D-ribose 1-phosphate | cytosol | 2.4.2.28 | - | -
MTRI: 5-methylthioribose-1-phosphate isomerase | 5-Methylthio-5-deoxy-D-ribose 1-phosphate <=> 5-Methylthio-5-deoxy-D-ribulose 1-phosphate | cytosol | 5.3.1.23 | EDM98228_1 | -
MDRPD: 5-Methylthio-5-deoxy-D-ribulose 1-phosphate dehydratase | 5-Methylthio-5-deoxy-D-ribulose 1-phosphate => H2O + 2,3-diketo-5-methylthio-1-phosphopentane | cytosol | 4.2.1.109 | - | -
DKMPPD2: 2 3 diketo 5 methylthio 1 phosphopentane degradation reaction | 3 H2O + 2,3-diketo-5-methylthio-1-phosphopentane => Formate + 6 H+ + Phosphate + 2-keto-4-methylthiobutyrate | cytosol | - | - | -
UNK3: 2-keto-4-methylthiobutyrate transamination | L-Glutamate + 2-keto-4-methylthiobutyrate => 2-Oxoglutarate + L-Methionine | cytosol | 2.6.1.5, 2.6.1.57 | EDM98608_1 | -
ABTA: 4-aminobutyrate transaminase | 4-Aminobutanoate + 2-Oxoglutarate => L-Glutamate + Succinic semialdehyde | cytosol | 2.6.1.19 | - | -
ACGS: N-acetylglutamate synthase | Acetyl-CoA + L-Glutamate => N-Acetyl-L-glutamate + CoA + H+ | cytosol | 2.3.1.1 | EDM98183_1 | -
ACGK: Acetylglutamate kinase | N-Acetyl-L-glutamate + ATP => N-Acetyl-L-glutamyl 5-phosphate + ADP | cytosol | 2.7.2.8 | EDM98182_1 | -
AGPR: N-acetyl-g-glutamyl-phosphate reductase | N-Acetyl-L-glutamate 5-semialdehyde + NADP+ + Phosphate <=> N-Acetyl-L-glutamyl 5-phosphate + H+ + NADPH | cytosol | 1.2.1.38 | EDM98184_1 | -
ACOTA: Acetylornithine transaminase | N2-Acetyl-L-ornithine + 2-Oxoglutarate <=> N-Acetyl-L-glutamate 5-semialdehyde + L-Glutamate | cytosol | 2.6.1.11 | EDM98180_1 | -
GLU5K: Glutamate 5-kinase | ATP + L-Glutamate => ADP + L-Glutamate 5-phosphate | cytosol | 2.7.2.11 | EDN02084_1 | -
G5SD: Glutamate-5-semialdehyde dehydrogenase | L-Glutamate 5-phosphate + H+ + NADPH => L-Glutamate 5-semialdehyde + NADP+ + Phosphate | cytosol | 1.2.1.41 | EDN02085_1 | -
G5SADs: L-glutamate 5-semialdehyde dehydratase (spontaneous) | L-Glutamate 5-semialdehyde => 1-Pyrroline-5-carboxylate + H+ + H2O | cytosol | - | none (spontaneous) | -
P5CR: Pyrroline-5-carboxylate reductase | 1-Pyrroline-5-carboxylate + 2 H+ + NADPH => NADP+ + L-Proline | cytosol | 1.5.1.2 | EDN00220_1 | -
P5CRx: Pyrroline-5-carboxylate reductase(nadh) | 1-Pyrroline-5-carboxylate + 2 H+ + NADH => NAD+ + L-Proline | cytosol | 1.5.99.8 | EDN00220_1 | -
SSALx: Succinate-semialdehyde dehydrogenase (NAD) | H2O + NAD+ + Succinic semialdehyde => 2 H+ + NADH + Succinate | cytosol | 1.2.1.24 | EDN00010_1 | -
PTRCTA: Putrescine Transaminase | 2-Oxoglutarate + Putrescine => 4-Aminobutanal + L-Glutamate | cytosol | 2.6.1.82 | - | -
ABUTD: Aminobutyraldehyde dehydrogenase | 4-Aminobutanal + H2O + NAD+ => 4-Aminobutanoate + 2 H+ + NADH | cytosol | 1.2.1.3 | EDN01409_1 | -
CBPS: Carbamoyl-phosphate synthase (glutamine-hydrolysing) | 2 ATP + L-Glutamine + H2O + Bicarbonate => 2 ADP + Carbamoyl phosphate + L-Glutamate + 2 H+ + Phosphate | cytosol | 6.3.5.5 | EDN01053_1 and EDN01054_1 | -
OCBT: Ornithine carbamoyltransferase | Carbamoyl phosphate + Ornithine <=> L-Citrulline + H+ + Phosphate | cytosol | 2.1.3.3 | EDM98179_1 or EDN01676_1 | -
ARGSS: Argininosuccinate synthase | L-Aspartate + ATP + L-Citrulline => AMP + N(omega)-(L-Arginino)succinate + H+ + Diphosphate | cytosol | 6.3.4.5 | EDM98187_1 | -
ARGSL: Argininosuccinate lyase | N(omega)-(L-Arginino)succinate <=> L-Arginine + Fumarate | cytosol | 4.3.2.1 | EDM98185_1 | -
ARGDC: Arginine decarboxylase | L-Arginine + H+ => Agmatine + CO2 | cytosol | 4.1.1.19 | EDN00143_1 | -
AGMT: Agmatinase | Agmatine + H2O => Putrescine + Urea | cytosol | 3.5.3.11 | EDN00141_1 | -
ORNDC: Ornithine Decarboxylase | H+ + Ornithine => CO2 + Putrescine | cytosol | 4.1.1.17 | EDN00143_1 | -